Arginine and proline metabolism in an organism or community that the file does not name
Subsystem of model_An gapfilled from CarveMe reactions (pramotec/GSMN_chlamy), a genome-scale metabolic model of an organism or community that the file does not name. It holds 23 reactions.
The model file names no subsystems; reactions are grouped by the subsystem or pathway that their identifiers have in BiGG, VMH, KEGG or MetaCyc, so a group may be only a fragment of its pathway.

reaction | equation | compartment | EC | gene rule | PMID
G5DHx: glutamate-5-semialdehyde dehydrogenase, glyoxysome | L-Glutamate 5-phosphate + H+ + NADPH -> L-Glutamate 5-semialdehyde + NADP+ + Phosphate | glyoxysome | 1.2.1.41 | - | -
GLU5K: glutamate 5-kinase | ATP + L-Glutamate -> ADP + L-Glutamate 5-phosphate | cytosol | 2.7.2.11 | - | -
G5SD: Glutamate-5-semialdehyde dehydrogenase | L-Glutamate 5-phosphate + H+ + NADPH -> L-Glutamate 5-semialdehyde + NADP+ + Phosphate | cytosol | 1.2.1.41 | - | -
G5SADs: L-glutamate 5-semialdehyde dehydratase (spontaneous) | L-Glutamate 5-semialdehyde -> 1-Pyrroline-5-carboxylate + H2O + H+ | cytosol | - | - | -
P5CR: pyrroline-5-carboxylate reductase | 1-Pyrroline-5-carboxylate + 2 H+ + NADPH -> NADP+ + L-Proline | cytosol | 1.5.1.2 | - | -
P5CRm: pyrroline-5-carboxylate reductase, mitochondria | 1-Pyrroline-5-carboxylate + 2 H+ + NADPH -> NADP+ + L-Proline | mitochondria | 1.5.1.2 | - | -
ACGK: Acetylglutamate kinase | N-Acetyl-L-glutamate + ATP -> N-Acetyl-L-glutamyl 5-phosphate + ADP | cytosol | 2.7.2.8 | - | -
AGPR: N-acetyl-g-glutamyl-phosphate reductase | N-Acetyl-L-glutamate 5-semialdehyde + NADP+ + Phosphate <-> N-Acetyl-L-glutamyl 5-phosphate + H+ + NADPH | cytosol | 1.2.1.38 | - | -
ACODA: Acetylornithine deacetylase | N2-Acetyl-L-ornithine + H2O -> Acetate + L-Ornithine | cytosol | 3.5.1.14, 3.5.1.16 | - | -
ORNDC: Ornithine Decarboxylase | H+ + L-Ornithine -> CO2 + Putrescine | cytosol | 4.1.1.17 | - | -
SPMS: Spermidine synthase | S-Adenosylmethioninamine + Putrescine -> 5-Methylthioadenosine + H+ + Spermidine | cytosol | 2.5.1.16 | - | -
MTAN: methylthioadenosine nucleosidase - adenosylhomocysteine nucleosidase | 5-Methylthioadenosine + H2O -> 5-Methylthio-D-ribose + Adenine | cytosol | 3.2.2.16, 3.2.2.9 | - | -
MTRK: 5-methylthioribose kinase | 5-Methylthio-D-ribose + ATP -> 5-Methylthio-5-deoxy-D-ribose 1-phosphate + ADP + H+ | cytosol | 2.7.1.100 | - | -
MTRI: 5-methylthioribose-1-phosphate isomerase | 5-Methylthio-5-deoxy-D-ribose 1-phosphate <-> 5-Methylthio-5-deoxy-D-ribulose 1-phosphate | cytosol | 5.3.1.23 | - | -
MDRPD: 5-Methylthio-5-deoxy-D-ribulose 1-phosphate dehydratase | 5-Methylthio-5-deoxy-D-ribulose 1-phosphate -> 2,3-diketo-5-methylthio-1-phosphopentane + H2O | cytosol | 4.2.1.109 | - | -
ADMDC: Adenosylmethionine decarboxylase | S-Adenosyl-L-methionine + H+ -> S-Adenosylmethioninamine + CO2 | cytosol | 4.1.1.50 | - | -
NACODA: N-acetylornithine deacetylase | N-Acetyl-L-glutamate 5-semialdehyde + H2O -> Acetate + L-Glutamate 5-semialdehyde | cytosol | - | - | -
ARGDI: arginine deiminase | L-Arginine + H2O + H+ -> L-Citrulline + Ammonium | cytosol | 3.5.3.6 | - | -
ARGSS: argininosuccinate synthase | L-Aspartate + ATP + L-Citrulline -> AMP + N(omega)-(L-Arginino)succinate + 2 H+ + Diphosphate | cytosol | 6.3.4.5 | - | -
ARGSL: argininosuccinate lyase | N(omega)-(L-Arginino)succinate <-> L-Arginine + Fumarate | cytosol | 4.3.2.1 | - | -
NOS: nitric-oxide synthase | L-Arginine + NADPH + O2 -> L-Citrulline + 2 H+ + NADP+ + Nitric oxide | cytosol | 1.14.13.39 | - | -
NOS1: L-Arginine,NADPH:oxygen oxidoreductase (N-(omega)-hydroxyarginine-forming) | L-Arginine + H+ + NADPH + O2 -> H2O + NADP+ + N-(omega)-Hydroxyarginine | cytosol | 1.14.13.39 | - | -
NOS2: N-(omega)-Hydroxyarginine,NADPH:oxygen oxidoreductase (nitric-oxide-forming) | H+ + NADPH + 2 N-(omega)-Hydroxyarginine + 2 O2 -> 2 L-Citrulline + 2 H2O + NADP+ + 2 Nitric oxide | cytosol | 1.14.13.39 | - | -